AGORA2 Escherichia coli O157 str NCCP15738: Purine synthesis
Organism: Escherichia coli O157 str NCCP15738
13 reactions and 13 genes.

1. adenylsuccinate lyase (ADSL1r), EC 4.3.2.2
   N6-(1,2-Dicarboxyethyl)-AMP <-> AMP + Fumarate  (cytosol)
   Genes: D834_RS0116675

2. adenylosuccinate lyase (ADSL2r), EC 4.3.2.2
   (S)-2-[5-Amino-1-(5-phospho-D-ribosyl)imidazole-4-carboxamido]succinate <-> 5-Amino-1-(5-Phospho-D-ribosyl)imidazole-4-carboxamide + Fumarate  (cytosol)
   Genes: D834_RS0116675

3. Phosphoribosylaminoimidazolecarboxamide Formyltransferase (AICART), EC 2.1.2.3
   10-Formyltetrahydrofolate + 5-Amino-1-(5-Phospho-D-ribosyl)imidazole-4-carboxamide <-> 5-Formamido-1-(5-phospho-D-ribosyl)imidazole-4-carboxamide + 5,6,7,8-Tetrahydrofolate  (cytosol)
   Genes: 1317131.3.4411_12.peg

4. IMP Cyclohydrolase (IMPC), EC 2.1.2.3, 3.5.4.10
   H2O + IMP <-> 5-Formamido-1-(5-phospho-D-ribosyl)imidazole-4-carboxamide  (cytosol)
   Genes: 1317131.3.4411_12.peg

5. Glutamine Phosphoribosyldiphosphate Amidotransferase (GLUPRT), EC 2.4.2.14
   L-glutamine + H2O + 5-Phospho-alpha-D-ribose 1-diphosphate -> L-glutamate + Diphosphate + 5-Phospho-beta-D-ribosylamine  (cytosol)
   Genes: 1317131.3.300.peg

6. phosphoribosylglycinamide synthetase (PRAGS), EC 6.3.4.13
   ATP + Glycine + 5-Phospho-beta-D-ribosylamine -> ADP + N1-(5-Phospho-D-ribosyl)glycinamide + H+ + phosphate  (cytosol)
   Genes: 1317131.3.4412.peg

7. phosphoribosylglycinamide formyltransferase, irreversible (GARFTi), EC 2.1.2.2
   10-Formyltetrahydrofolate + N1-(5-Phospho-D-ribosyl)glycinamide -> N2-Formyl-N1-(5-phospho-D-ribosyl)glycinamide + H+ + 5,6,7,8-Tetrahydrofolate  (cytosol)
   Genes: 1317131.3.1642_4.peg or 1317131.3.784_3.peg

8. Phosphoribosylformylglycinamidine Synthase (PRFGS), EC 6.3.5.3
   ATP + N2-Formyl-N1-(5-phospho-D-ribosyl)glycinamide + L-glutamine + H2O -> ADP + 2-(Formamido)-N1-(5-phospho-D-ribosyl)acetamidine + L-glutamate + H+ + phosphate  (cytosol)
   Genes: 1317131.3.847_5_6.peg or 1317131.3.847_5_6.peg

9. phosphoribosylaminoimidazole synthase (PRAIS), EC 6.3.3.1
   ATP + 2-(Formamido)-N1-(5-phospho-D-ribosyl)acetamidine -> ADP + 5-amino-1-(5-phospho-D-ribosyl)imidazole + 2 H+ + phosphate  (cytosol)
   Genes: 1317131.3.783_8.peg

10. Phosphoribosylaminoimidazole carboxylase (AIRC4), EC 4.1.1.21
   5-amino-1-(5-phospho-D-ribosyl)imidazole + ATP + Bicarbonate -> 5-amino-1-(5-phospho-D-ribosyl)imidazole-4-carboxylate + ADP + H+ + phosphate  (cytosol)
   Genes: 1317131.3.4544_22.peg or 1317131.3.4545_9.peg

11. phosphoribosylaminoimidazolesuccinocarboxamide synthase (PRASCSi), EC 6.3.2.6
   5-amino-1-(5-phospho-D-ribosyl)imidazole-4-carboxylate + L-aspartate + ATP -> (S)-2-[5-Amino-1-(5-phospho-D-ribosyl)imidazole-4-carboxamido]succinate + ADP + H+ + phosphate  (cytosol)
   Genes: 1317131.3.758_10.peg

12. GAR transformylase-T (GART), EC 2.1.2.-
   ATP + Formate + N1-(5-Phospho-D-ribosyl)glycinamide -> ADP + N2-Formyl-N1-(5-phospho-D-ribosyl)glycinamide + H+ + phosphate  (cytosol)
   Genes: D834_RS0108070

13. Insosine Kinase (INSK), EC 2.7.1.73
   ATP + Inosine -> ADP + H+ + IMP  (cytosol)
   Genes: D834_RS0107295

Genes: D834_RS0116675, 1317131.3.4411_12.peg, 1317131.3.4544_22.peg, 1317131.3.4545_9.peg, 1317131.3.1642_4.peg, 1317131.3.784_3.peg, D834_RS0108070, 1317131.3.300.peg, D834_RS0107295, 1317131.3.4412.peg, 1317131.3.783_8.peg, 1317131.3.758_10.peg, 1317131.3.847_5_6.peg